Nucleotides in an organism or community that the file does not name
Subsystem of GCF_964249895.1 (pascalaldo/bigg_models_data), a genome-scale metabolic model of an organism or community that the file does not name. It holds 3 reactions and 2 genes.
The model file names no subsystems; reactions are grouped by the subsystem or pathway that their identifiers have in BiGG, VMH, KEGG or MetaCyc, so a group may be only a fragment of its pathway.

- DAMP + DATP ⇌ 2 DADP in the cytosol. Adenylate kinase (d form), encoded by CLOINNGCF_964249895_10385.
- ADPglucose + H2O → AMP + D-Glucose 1-phosphate + 2 H+ in the cytosol. ADPglucose diphosphatase (EC 3.6.1.13, 3.6.1.21, 3.6.1.9), no gene assigned.
- ATP + DIDP; 2'-deoxyinosine-5'-diphosphate(3-) ⇌ ADP + DITP(4-) in the cytosol. Nucleoside-diphosphate kinase (ATP dIDP) (EC 2.7.4.6), encoded by CLOINNGCF_964249895_16405.

Genes: CLOINNGCF_964249895_10385, CLOINNGCF_964249895_16405